One subsystem of m9-EX_ser__L_e:14.88Context_Model (extrevaro/e-merlin), a genome-scale metabolic model of Pseudomonas putida KT2440: 4 reactions and 4 genes.
The model file names no subsystems; reactions are grouped by the subsystem or pathway that their identifiers have in BiGG, VMH, KEGG or MetaCyc, so a group may be only a fragment of its pathway.

reaction | equation | compartment | EC | gene rule | PMID
Pyrazinamidase | H2O + Maleamate -> Maleate + Ammonium | cytosol | 3.5.1.107 | PP_3941 | -
Maleate cis trans isomerase | Maleate <-> Fumarate | cytosol | 5.2.1.1 | PP_3942 | -
6 hydroxynicotinic acid monooxygenase | 6-Hydroxynicotinate + 2 H+ + O2 + NADH -> CO2 + 2,5-Dihydroxypyridine + H2O + NAD+ | cytosol | 1.14.13.114 | PP_3944 | -
2 5 dihydroxypyridine dioxygenase | 2,5-Dihydroxypyridine + O2 -> H+ + N-Formyl maleamic acid | cytosol | 1.13.11.9 | PP_3945 | -

Genes: PP_3942, PP_3945, PP_3941, PP_3944

Subsystem: Aromatic Compounds Degradation, Nicotinic acid pathway